Model Exported from COBRA Toolbox (hongzhonglu/yeast_GEM_multi_omics_analysis): Growth
Organism: Saccharomyces cerevisiae S288C
9 reactions.

reaction | equation | compartment | EC | gene rule | PMID
lipid pseudoreaction - merge | lipid backbone + lipid chain -> lipid | cytoplasm | - | - | -
biomass pseudoreaction | 55.3 ATP + 55.3 H2O + lipid + protein + carbohydrate + RNA + DNA + cofactor + ion -> 55.3 ADP + biomass + 55.3 H+ + 55.3 phosphate | cytoplasm | - | - | -
non-growth associated maintenance reaction | ATP + H2O -> ADP + H+ + phosphate | cytoplasm | - | - | -
protein pseudoreaction | 0.527012 Ala-tRNA(Ala) + 0.184592 Arg-tRNA(Arg) + 0.11682 Asn-tRNA(Asn) + 0.341731 Asp-tRNA(Asp) + 0.00758126 Cys-tRNA(Cys) + 0.12107 Gln-tRNA(Gln) + 0.34667 Glu-tRNA(Glu) + 0.333575 Gly-tRNA(Gly) + 0.0761572 His-tRNA(His) + 0.22135 Ile-tRNA(Ile) + 0.340467 Leu-tRNA(Leu) + 0.328751 Lys-tRNA(Lys) + 0.0582379 Met-tRNA(Met) + 0.153808 Phe-tRNA(Phe) + 0.189187 Pro-tRNA(Pro) + 0.212964 Ser-tRNA(Ser) + 0.219857 Thr-tRNA(Thr) + 0.0326224 Trp-tRNA(Trp) + 0.117165 Tyr-tRNA(Tyr) + 0.30394 Val-tRNA(Val) -> 0.527012 tRNA(Ala) + 0.184592 tRNA(Arg) + 0.11682 tRNA(Asn) + 0.341731 tRNA(Asp) + 0.00758126 tRNA(Cys) + 0.12107 tRNA(Gln) + 0.34667 tRNA(Glu) + 0.333575 tRNA(Gly) + 0.0761572 tRNA(His) + 0.22135 tRNA(Ile) + 0.340467 tRNA(Leu) + 0.328751 tRNA(Lys) + 0.0582379 tRNA(Met) + 0.153808 tRNA(Phe) + 0.189187 tRNA(Pro) + 0.212964 tRNA(Ser) + 0.219857 tRNA(Thr) + 0.0326224 tRNA(Trp) + 0.117165 tRNA(Tyr) + 0.30394 tRNA(Val) + protein | cytoplasm | - | - | -
carbohydrate pseudoreaction | 0.748515 (1->3)-beta-D-glucan + 0.250092 (1->6)-beta-D-glucan + 0.361415 glycogen + 0.71094 mannan + 0.138276 trehalose -> carbohydrate | cytoplasm | - | - | -
RNA pseudoreaction | 0.0445348 AMP + 0.0432762 CMP + 0.0445348 GMP + 0.0579921 UMP -> RNA | cytoplasm | - | - | -
DNA pseudoreaction | 0.0036 dAMP + 0.0024 dCMP + 0.0024 dGMP + 0.0036 dTMP -> DNA | cytoplasm | - | - | -
cofactor pseudoreaction | 0.00019 CoA + 1e-05 FAD + 0.00265 NAD + 0.00015 NADH + 0.00057 NADP(+) + 0.0027 NADPH + 0.00099 riboflavin + 1.2e-06 TDP + 6.34e-05 THF + 1e-06 heme a -> cofactor | cytoplasm | - | - | -
ion pseudoreaction | 3.04e-05 iron(2+) + 0.00363 potassium + 0.00397 sodium + 0.02 sulphate + 0.00129 chloride + 0.00273 Mn(2+) + 0.000748 Zn(2+) + 0.000217 Ca(2+) + 0.00124254 Mg(2+) + 0.000659 Cu2(+) -> ion | cytoplasm | - | - | -